One subsystem of 909952.3 (emmamglass/PATHGENN), a genome-scale metabolic model of Cutibacterium acnes 266: 10 reactions and 11 genes.
The model file names no subsystems; reactions are grouped by the subsystem or pathway that their identifiers have in BiGG, VMH, KEGG or MetaCyc, so a group may be only a fragment of its pathway.
The model names genes by KEGG entries, such as blut:EW640_12770. These are probably homologs, not this organism's own genes.

1. 5-amino-6-(5-phosphoribitylamino)uracil phosphatase, EC 3.1.3.-, 3.1.3.104
   5-Amino-6--5-phosphoribitylaminouracil + H2O -> 4--1-D-Ribitylamino-5-aminouracil + Phosphate  (cytosol)
   Genes: blut:EW640_12770 or lrn:CMV25_05740 or tes:BW730_15985 or tez:BKM78_06485

2. 5-amino-6-(D-ribitylamino)uracil butanedionetransferase, EC 2.5.1.78
   3-4-dihydroxy-2-butanone4-phosphate + 4--1-D-Ribitylamino-5-aminouracil -> 2 H2O + Phosphate + H+ + 6-7-Dimethyl-8--1-D-ribityllumazine  (cytosol)
   Genes: pac:PPA1749

3. 6,7-Dimethyl-8-(1-D-ribityl)lumazine:6,7-dimethyl-8-(1-D-ribityl), EC 2.5.1.9
   2 6-7-Dimethyl-8--1-D-ribityllumazine + H+ -> Riboflavin + 4--1-D-Ribitylamino-5-aminouracil  (cytosol)
   Genes: pac:PPA1751

4. ATP:riboflavin 5'-phosphotransferase, EC 2.7.1.26
   Riboflavin + ATP <-> FMN + ADP  (cytosol)
   Genes: pad:TIIST44_00355 or paw:PAZ_c00660 or sbr:SY1_23010

5. ATP:FMN adenylyltransferase, EC 2.7.7.2
   ATP + FMN -> FAD + PPi  (cytosol)
   Genes: pad:TIIST44_00355 or sbr:SY1_23010

6. Fmn Hydrolase, EC 3.1.3.-, 3.1.3.102, 3.1.3.2
   H2O + FMN -> Phosphate + H+ + Riboflavin  (cytosol)
   Genes: paw:PAZ_c00660 or lrn:CMV25_05740

7. 5-Amino-6-(5-Phosphoribitylamino)Uracil:Nadp+ 1'-Oxidoreductase, EC 1.1.1.193
   NADP + 5-Amino-6--5-phosphoribitylaminouracil <-> NADPH + H+ + 5-Amino-6--5-phosphoribosylaminouracil  (cytosol)
   Genes: pav:TIA2EST22_08605

8. 3,4-Dihydroxy-2-butanone 4-phosphate synthase, EC 4.1.99.12
   D-Ribulose5-phosphate -> Formate + H+ + 3-4-dihydroxy-2-butanone4-phosphate  (cytosol)
   Genes: pac:PPA1750

9. GTP 7,8-8,9-dihydrolase (diphosphate-forming), EC 3.5.4.25
   3 H2O + GTP -> PPi + Formate + 3 H+ + 2,5-Diamino-6-(5'-phosphoribosylamino)-4-pyrimidineone  (cytosol)
   Genes: pac:PPA1750

10. 2,5-Diamino-6-hydroxy-4-(5-phosphoribosylamino)-pyrimidine 2-aminohydrolase, EC 3.5.4.26
   2,5-Diamino-6-(5'-phosphoribosylamino)-4-pyrimidineone + H2O + H+ -> 5-Amino-6--5-phosphoribosylaminouracil + NH3  (cytosol)
   Genes: pav:TIA2EST22_08605

Subsystem: Riboflavin metabolism